Reactions with no subsystem in an organism or community that the file does not name (part 27 of 47)
Subsystem of Mergem of draft translated to metanetx (mergem v1.1.0) (natJimenez/eukaryo_methods), a genome-scale metabolic model of an organism or community that the file does not name. It holds 3532 reactions and 4302 genes.

- O2 + Tetrahydrobiopterin + L-Tryptophan -> 5-Hydroxy-L-tryptophan + 6,7-Dihydrobiopterin + H2O in the cytosol. L-Tryptophan, Tetrahydrobiopterin:Oxygen Oxidoreductase (5-Hydroxylating), encoded by gp___ONE____ZERO____ZERO____SEVEN____SIX____SEVEN____NINE____TWO____THREE__ or gp___ONE____ZERO____ZERO____SEVEN____SIX____THREE____NINE____FOUR____SEVEN__.
- H+ + 6,7-Dihydrobiopterin + NADPH -> NADP+ + Tetrahydrobiopterin in the cytosol. NADPH:6,7-dihydropteridine oxidoreductase Folate biosynthesis EC:1.5.1.34, encoded by gp___ONE____ZERO____ZERO____SEVEN____SIX____NINE____FOUR____NINE____FIVE__.
- 6-Pyruvoyl-5,6,7,8-tetrahydropterin + NADPH + H+ -> 6-Lactoyl-5,6,7,8-tetrahydropterin + NADP+ in the cytosol. 6-Lactoyl-5,6,7,8-tetrahydropterin:NADP+ 2-oxidoreductase Folate biosynthesis EC:1.1.1.220, encoded by gp___ONE____ZERO____ZERO____SEVEN____SIX____SEVEN____THREE____NINE____SIX__.
- 6-Lactoyl-5,6,7,8-tetrahydropterin + NADPH + H+ -> NADP+ + Tetrahydrobiopterin in the cytosol. Tetrahydrobiopterin:NADP+ oxidoreductase Folate biosynthesis EC:1.1.1.153, encoded by gp___ONE____ZERO____ZERO____SEVEN____SIX____SEVEN____THREE____NINE____SIX__.
- GTP -> 3',5'-Cyclic GMP + Diphosphate in the cytosol. Guanylate cyclase, encoded by (gp___ONE____ZERO____ZERO____SEVEN____SIX____NINE____TWO____THREE____EIGHT__ and gp___ONE____ZERO____ZERO____SEVEN____SEVEN____TWO____EIGHT____TWO____TWO__) or gp___ONE____ZERO____ZERO____SEVEN____SEVEN____TWO____THREE____FIVE____SIX__ or gp___ONE____ZERO____ZERO____SEVEN____FIVE____FIVE____FIVE____ZERO____THREE__ or gp___ONE____ZERO____ZERO____SEVEN____FIVE____SEVEN____NINE____SIX____NINE__ or gp___ONE____ZERO____ZERO____SEVEN____FIVE____TWO____FOUR____TWO____THREE__ or gp___ONE____ZERO____ZERO____SEVEN____FIVE____FOUR____SEVEN____FIVE____NINE__ or (gp___ONE____ZERO____ZERO____SEVEN____SIX____EIGHT____SIX____NINE____NINE__ and gp___ONE____ZERO____ZERO____SEVEN____SEVEN____TWO____EIGHT____TWO____TWO__).
- 3',5'-Cyclic GMP + H2O -> GMP + H+ in the cytosol. 3',5'-cyclic-nucleotide phosphodiesterase, encoded by gp___ONE____ZERO____ZERO____SEVEN____SEVEN____FOUR____FIVE____EIGHT____FOUR__ or gp___ONE____ZERO____ZERO____SEVEN____FIVE____TWO____EIGHT____ONE____THREE__ or gp___ONE____ZERO____ZERO____SEVEN____SEVEN____ZERO____FOUR____TWO____THREE__ or gp___ONE____ZERO____ZERO____SEVEN____FIVE____SIX____FIVE____ONE____ONE__ or gp___ONE____ZERO____ZERO____SEVEN____SIX____FIVE____FOUR____THREE____SIX__ or gp___ONE____ZERO____ZERO____SEVEN____SIX____TWO____NINE____ONE____ZERO__ or gp___ONE____ZERO____ZERO____SEVEN____FIVE____FIVE____THREE____ONE____FIVE__ or gp___ONE____ZERO____ZERO____SEVEN____FIVE____ONE____FIVE____FIVE____ONE__ or gp___ONE____ZERO____ZERO____SEVEN____SIX____FOUR____THREE____SIX____ZERO__ or (gp___ONE____ZERO____ZERO____SEVEN____FIVE____THREE____SIX____ZERO____SIX__ and gp___ONE____ZERO____ZERO____SEVEN____SIX____SIX____ZERO____ZERO____SEVEN__ and gp___ONE____ZERO____ZERO____SEVEN____SIX____TWO____SIX____FOUR____ONE__) or gp___ONE____ZERO____ZERO____SEVEN____SEVEN____FIVE____ZERO____SIX____FOUR__ or gp___ONE____ZERO____ZERO____SEVEN____SIX____THREE____ONE____TWO____ZERO__ or gp___ONE____ZERO____ZERO____SEVEN____SEVEN____FOUR____NINE____SIX____NINE__ or gp___ONE____ZERO____ZERO____SEVEN____FIVE____ZERO____FOUR____TWO____ZERO__ or gp___ONE____ZERO____ZERO____SIX____EIGHT____NINE____ONE____NINE____THREE__ or gp___ONE____ZERO____ZERO____SEVEN____SIX____SEVEN____THREE____FOUR____FIVE__ or gp___ONE____ZERO____ZERO____SEVEN____SEVEN____ONE____FIVE____ONE____FOUR__ or gp___ONE____ZERO____ZERO____SEVEN____SIX____FOUR____SEVEN____THREE____ZERO__ or gp___ONE____ZERO____ZERO____SEVEN____FIVE____EIGHT____SIX____SEVEN____ONE__ or gp___ONE____ZERO____ZERO____SEVEN____SIX____THREE____EIGHT____TWO____FOUR__ or (gp___ONE____ZERO____ZERO____SEVEN____SIX____FOUR____EIGHT____ONE____ONE__ and gp___ONE____ZERO____ZERO____SEVEN____FIVE____TWO____EIGHT____ONE____THREE__ and gp___ONE____ZERO____ZERO____SEVEN____SIX____SIX____ZERO____ZERO____SEVEN__ and gp___ONE____ZERO____ZERO____SEVEN____SIX____TWO____SIX____FOUR____ONE__ and gp___ONE____ZERO____ZERO____SEVEN____SIX____TWO____FIVE____EIGHT____ZERO__).
- GDP + H2O -> H+ + GMP + phosphate in the cytosol. GDP phosphatase, encoded by gp_EGW__ZERO____SIX____EIGHT____SEVEN____FOUR______FOUR____SIX______ONE__ or gp_EGW__ZERO____ONE____SIX____FOUR____NINE______FOUR____SIX______ONE__ or gp_EGV__NINE____SEVEN____EIGHT____SEVEN____SEVEN______FOUR____SIX______ONE__.
- GTP -> cyclic-GMP + diphosphate in the cytosol. guanylate cyclase, encoded by gp_EGW__ONE____THREE____TWO____ONE____EIGHT______FOUR____SIX______ONE__ or gp_EGV__NINE____SIX____FOUR____ONE____TWO______FOUR____SIX______ONE__ or gp_EGV__NINE____FIVE____NINE____SEVEN____ZERO______FOUR____SIX______ONE__ or gp_EGW__ZERO____TWO____ZERO____SIX____EIGHT______FOUR____SIX______ONE__ or gp_EGV__NINE____EIGHT____ONE____THREE____EIGHT______FOUR____SIX______ONE__ or gp_EGW__ZERO____FOUR____EIGHT____SIX____ONE______FOUR____SIX______ONE__ or gp_EGV__NINE____FIVE____NINE____SIX____NINE______FOUR____SIX______ONE__ or gp_EGV__NINE____SIX____SIX____SIX____TWO______FOUR____SIX______ONE__ or gp_EGW__ONE____ZERO____FOUR____ZERO____SEVEN______FOUR____SIX______ONE__ or gp_EGW__ONE____THREE____FIVE____THREE____TWO______FOUR____SIX______ONE__ or gp_EGV__NINE____ONE____FOUR____EIGHT____FOUR______FOUR____SIX______ONE__ or gp_EGV__NINE____NINE____TWO____FOUR____SEVEN______FOUR____SIX______ONE__ or gp_EGW__ONE____ZERO____THREE____SIX____SIX______FOUR____SIX______ONE__ or gp_EGV__NINE____FIVE____EIGHT____TWO____NINE______FOUR____SIX______ONE__ or gp_EGV__NINE____FIVE____EIGHT____THREE____ZERO______FOUR____SIX______ONE__ or gp_EGV__NINE____FIVE____NINE____SEVEN____ONE______FOUR____SIX______ONE__ or gp_EGW__ONE____ONE____SIX____SEVEN____THREE______FOUR____SIX______ONE__ or gp_EGV__NINE____THREE____EIGHT____SEVEN____FOUR______FOUR____SIX______ONE__ or gp_EGW__ZERO____SEVEN____EIGHT____SEVEN____SIX______FOUR____SIX______ONE__ or gp_EGW__ZERO____FIVE____SIX____ZERO____SEVEN______FOUR____SIX______ONE__ or gp_EGW__ONE____FIVE____THREE____ONE____SEVEN______FOUR____SIX______ONE__ or gp_EGW__ONE____ONE____FIVE____FOUR____ZERO______FOUR____SIX______ONE__.
- cyclic-GMP + H2O -> H+ + GMP in the cytosol. 3',5'-cyclic-GMP phosphodiesterase, encoded by gp_EGW__ZERO____SEVEN____NINE____SEVEN____SEVEN______FOUR____SIX______ONE__ or gp_EGV__NINE____NINE____THREE____ONE____ZERO______FOUR____SIX______ONE__ or gp_EGW__ZERO____NINE____NINE____SIX____NINE______FOUR____SIX______ONE__ or gp_EGV__NINE____SEVEN____TWO____EIGHT____FIVE______FOUR____SIX______ONE__ or gp_EGV__NINE____TWO____NINE____ZERO____ONE______FOUR____SIX______ONE__ or gp_EGV__NINE____ONE____SIX____THREE____ONE______FOUR____SIX______ONE__ or gp_EGW__ZERO____TWO____FIVE____ZERO____EIGHT______FOUR____SIX______ONE__ or gp_EGW__ZERO____ZERO____FIVE____SEVEN____FOUR______FOUR____SIX______ONE__ or gp_EGW__ZERO____FOUR____EIGHT____ZERO____FOUR______FOUR____SIX______ONE__ or gp_EGV__NINE____EIGHT____SIX____SEVEN____NINE______FOUR____SIX______ONE__ or gp_EGW__ZERO____EIGHT____FIVE____NINE____NINE______FOUR____SIX______ONE__ or gp_EGW__ZERO____SIX____NINE____SIX____ZERO______FOUR____SIX______ONE__ or gp_EGW__ONE____ONE____TWO____FIVE____ONE______FOUR____SIX______ONE__ or gp_EGW__ZERO____FIVE____ONE____EIGHT____FIVE______FOUR____SIX______ONE__ or gp_EGW__ZERO____THREE____ZERO____NINE____EIGHT______FOUR____SIX______ONE__.
- H+ + NADPH + O2 -> Hydrogen peroxide + NADP+ in the cytosol. Hydrogen peroxide synthesis (NADPH dependent), encoded by gp___ONE____ZERO____ZERO____SEVEN____SEVEN____FOUR____THREE____NINE____ONE__ or gp___ONE____ZERO____ZERO____SEVEN____SIX____FOUR____FIVE____TWO____SIX__.
- H+ + 3-Oxodecanoyl-CoA + NADH <-> NAD+ + (S)-3-Hydroxydecanoyl-CoA in the compartment x. 3 hydroxyacyl CoA dehydrogenase  3 oxodecanoyl CoA   peroxisomal, encoded by gp___ONE____ZERO____ZERO____SEVEN____FIVE____SEVEN____NINE____FOUR____SEVEN__ or gp___ONE____ZERO____ZERO____SEVEN____FIVE____FOUR____SIX____NINE____EIGHT__ or gp___ONE____ZERO____ZERO____SEVEN____SIX____ONE____FOUR____NINE____ONE__.
- H+ + 3-Oxododecanoyl-CoA + NADH <-> NAD+ + (S)-3-Hydroxydodecanoyl-CoA in the compartment x. 3 hydroxyacyl CoA dehydrogenase  3 oxodecanoyl CoA   peroxisomal, encoded by gp___ONE____ZERO____ZERO____SEVEN____FIVE____SEVEN____NINE____FOUR____SEVEN__ or gp___ONE____ZERO____ZERO____SEVEN____FIVE____FOUR____SIX____NINE____EIGHT__ or gp___ONE____ZERO____ZERO____SEVEN____SIX____ONE____FOUR____NINE____ONE__.
- 4-Hydroxybenzoate + All trans Decaprenyl diphosphate -> 3-Decaprenyl-4-hydroxybenzoate + Diphosphate in the mitochondrion. Hydroxybenzoate Decaprenyltransferase, encoded by gp___ONE____ZERO____ZERO____SEVEN____FIVE____FIVE____NINE____ZERO____THREE__.
- Hyocholic acid; gamma-Muricholate + UDP-D-glucuronate -> Hyocholic acid-24glucuronide, HCA-24G + UDP in the endoplasmic reticulum. UDP-Glucuronosyltransferase (UGT) (hyocholic acid), encoded by (gp___ONE____ZERO____ZERO____SEVEN____FIVE____ONE____SEVEN____NINE____EIGHT__ and gp___ONE____ZERO____ZERO____SEVEN____FIVE____ONE____THREE____TWO____FIVE__ and gp___ONE____ZERO____ZERO____SEVEN____SIX____THREE____FOUR____THREE____ZERO__) or gp___ONE____ZERO____ZERO____SEVEN____SIX____TWO____NINE____SIX____THREE__ or gp___ONE____ZERO____ZERO____SEVEN____SIX____TWO____SIX____SEVEN____THREE__.
- UDP-D-glucuronate + Hyocholic acid; gamma-Muricholate -> UDP + Hyocholic acid-6glucuronide, HCA-6G in the endoplasmic reticulum. UDP-Glucuronosyltransferase (UGT) ER (hyocholic acid), encoded by gp___ONE____ZERO____ZERO____SEVEN____FIVE____ONE____SEVEN____NINE____EIGHT__ or gp___ONE____ZERO____ZERO____SEVEN____FIVE____ONE____THREE____TWO____FIVE__ or gp___ONE____ZERO____ZERO____SEVEN____SIX____THREE____FOUR____THREE____ZERO__.
- CO2 + H2O <-> Bicarbonate + H+ in the cytosol. HCO3 equilibration reaction, encoded by gp___ONE____ZERO____ZERO____SEVEN____SEVEN____FOUR____FIVE____FOUR____NINE__ or gp___ONE____ZERO____ZERO____SEVEN____SEVEN____TWO____FOUR____THREE____FIVE__ or gp___ONE____ZERO____ZERO____SEVEN____SEVEN____ONE____NINE____FOUR____NINE__ or gp___ONE____ZERO____ZERO____SEVEN____SIX____ZERO____THREE____NINE____ZERO__ or gp___ONE____ZERO____ZERO____SEVEN____SIX____NINE____EIGHT____FOUR____NINE__ or gp___ONE____ZERO____ZERO____SEVEN____SIX____ZERO____SIX____SEVEN____SEVEN__ or gp___ONE____ZERO____ZERO____SEVEN____SEVEN____TWO____TWO____TWO____SEVEN__ or gp___ONE____ZERO____ZERO____SEVEN____FIVE____SIX____TWO____FIVE____SEVEN__ or gp___ONE____ZERO____ZERO____SEVEN____SEVEN____FOUR____EIGHT____FOUR____FOUR__ or (gp___ONE____ZERO____ZERO____SEVEN____FIVE____FOUR____ONE____NINE____SIX__ and gp___ONE____ZERO____ZERO____SEVEN____SIX____ONE____FOUR____THREE____THREE__).
- CO2 + H2O <-> Bicarbonate + H+ in the extracellular. HCO3 equilibration reaction, extracellular, encoded by gp___ONE____ZERO____ZERO____SEVEN____SEVEN____TWO____FOUR____THREE____FIVE__ or gp___ONE____ZERO____ZERO____SEVEN____SEVEN____FOUR____EIGHT____FOUR____FOUR__ or gp___ONE____ZERO____ZERO____SEVEN____FIVE____SIX____TWO____FIVE____SEVEN__ or gp___ONE____ZERO____ZERO____SEVEN____SIX____ZERO____SIX____SEVEN____SEVEN__ or (gp___ONE____ZERO____ZERO____SEVEN____FIVE____FOUR____ONE____NINE____SIX__ and gp___ONE____ZERO____ZERO____SEVEN____SIX____ONE____FOUR____THREE____THREE__) or gp___ONE____ZERO____ZERO____SEVEN____SEVEN____TWO____TWO____TWO____SEVEN__ or gp___ONE____ZERO____ZERO____SEVEN____SIX____ZERO____THREE____NINE____ZERO__ or gp___ONE____ZERO____ZERO____SEVEN____SIX____NINE____EIGHT____FOUR____NINE__ or gp___ONE____ZERO____ZERO____SEVEN____SIX____FIVE____ONE____SEVEN____TWO__ or gp___ONE____ZERO____ZERO____SEVEN____SEVEN____ONE____NINE____FOUR____NINE__.
- CO2 + H2O -> Bicarbonate + H+ in the mitochondrion. HCO3 equilibration reaction, encoded by gp___ONE____ZERO____ZERO____SEVEN____FIVE____FIVE____FOUR____ONE____NINE__ or gp___ONE____ZERO____ZERO____SEVEN____SIX____EIGHT____SEVEN____FIVE____ZERO__.
- 2 ATP + Bicarbonate + Ammonium -> Carbamoyl phosphate + 2 ADP + 2 H+ + Phosphate in the mitochondrion. Carbamoyl-phosphate synthase (ammonia) (mitochondria, encoded by gp___ONE____ZERO____ZERO____SEVEN____SIX____ZERO____FOUR____SIX____SEVEN__.
- UDP-D-glucuronate + Hyodesoxycholic Acid -> H+ + Hyodeoxycholic acid-24glucuronide, HDCA-24G + UDP in the endoplasmic reticulum. UDP-Glucuronosyltransferase (UGT) (hyodeoxycholic acid), encoded by gp___ONE____ZERO____ZERO____SEVEN____SIX____TWO____NINE____SIX____THREE__ or gp___ONE____ZERO____ZERO____SEVEN____SIX____TWO____SIX____SEVEN____THREE__.
- Hyodesoxycholic Acid + UDP-D-glucuronate -> Hyodeoxycholic acid-6glucuronide, HDCA-6G + H+ + UDP in the endoplasmic reticulum. UDP-Glucuronosyltransferase (UGT) ER (hyodeoxycholic acid), encoded by (gp___ONE____ZERO____ZERO____SEVEN____FIVE____ONE____SEVEN____NINE____EIGHT__ and gp___ONE____ZERO____ZERO____SEVEN____FIVE____ONE____THREE____TWO____FIVE__ and gp___ONE____ZERO____ZERO____SEVEN____SIX____THREE____FOUR____THREE____ZERO__) or gp___ONE____ZERO____ZERO____SEVEN____SIX____TWO____NINE____SIX____THREE__ or gp___ONE____ZERO____ZERO____SEVEN____SIX____TWO____SIX____SEVEN____THREE__.
- D-Glucosamine + ATP -> ADP + D-Glucosamine 6-phosphate + H+ in the cytosol. Hexokinase (D-glucosamine:ATP), encoded by gp___ONE____ZERO____ZERO____SEVEN____SIX____THREE____ONE____ONE____ZERO__ or gp___ONE____ZERO____ZERO____SEVEN____SEVEN____TWO____TWO____ZERO____FIVE__ or gp___ONE____ZERO____ZERO____SEVEN____SIX____FIVE____FOUR____ONE____THREE__ or gp___ONE____ZERO____ZERO____SEVEN____SIX____FIVE____SEVEN____ZERO____THREE__ or gp___ONE____ZERO____ZERO____SEVEN____SIX____FIVE____NINE____ZERO____ONE__.
- ATP + D-Mannose -> D-Mannose 6-phosphate + ADP + H+ in the cytosol. Hexokinase (D-mannose:ATP), encoded by gp___ONE____ZERO____ZERO____SEVEN____SIX____FIVE____FOUR____ONE____THREE__ or gp___ONE____ZERO____ZERO____SEVEN____SIX____THREE____ONE____ONE____ZERO__ or gp___ONE____ZERO____ZERO____SEVEN____SEVEN____TWO____TWO____ZERO____FIVE__ or gp___ONE____ZERO____ZERO____SEVEN____SIX____FIVE____NINE____ZERO____ONE__ or gp___ONE____ZERO____ZERO____SEVEN____SIX____FIVE____SEVEN____ZERO____THREE__.
- ATP + a D-hexose -> D-hexose 6-phosphate + ADP + H+ in the cytosol. hexokinase, encoded by gp_EGV__NINE____SIX____THREE____FOUR____ZERO______FOUR____SIX______ONE__ or gp_EGV__NINE____SIX____FOUR____EIGHT____NINE______FOUR____SIX______ONE__ or gp_EGW__ZERO____EIGHT____SIX____TWO____SIX______FOUR____SIX______ONE__ or gp_EGW__ZERO____TWO____FOUR____TWO____ZERO______FOUR____SIX______ONE__ or gp_EGV__NINE____THREE____SEVEN____EIGHT____THREE______FOUR____SIX______ONE__ or gp_EGV__NINE____THREE____SEVEN____EIGHT____FOUR______FOUR____SIX______ONE__ or gp_EGV__NINE____FIVE____EIGHT____SIX____TWO______FOUR____SIX______ONE__.
- CoA + R Mevalonate + 2 NADP+ <-> Hydroxymethylglutaryl CoA + 2 H+ + 2 NADPH in the cytosol. Hydroxymethylglutaryl CoA reductase, encoded by gp___ONE____ZERO____ZERO____SEVEN____FIVE____SIX____THREE____SIX____THREE__.
- 2 H+ + Hydroxymethylglutaryl CoA + 2 NADPH -> CoA + R Mevalonate + 2 NADP+ in the compartment x. Hydroxymethylglutaryl CoA reductase (ir), encoded by gp___ONE____ZERO____ZERO____SEVEN____FIVE____SIX____THREE____SIX____THREE__.
- ATP + R Mevalonate -> R 5 Phosphomevalonate + ADP + H+ in the compartment x. Mevalonate kinase (atp), encoded by gp___ONE____ZERO____ZERO____SEVEN____FIVE____ONE____SIX____FIVE____THREE__.
- R 5 Phosphomevalonate + ATP -> R 5 Diphosphomevalonate + ADP in the compartment x. Phosphomevalonate kinase, encoded by gp___ONE____ZERO____ZERO____SEVEN____FIVE____NINE____NINE____NINE____TWO__.
- R 5 Diphosphomevalonate + ATP -> ADP + CO2 + Isopentenyl diphosphate + Phosphate in the compartment x. Diphosphomevalonate decarboxylase, encoded by gp___ONE____ZERO____ZERO____SEVEN____SIX____SIX____FIVE____FOUR____ONE__.
- Dimethylallyl diphosphate + Isopentenyl diphosphate -> Geranyl diphosphate + Diphosphate in the compartment x. Dimethylallyltranstransferase, encoded by gp___ONE____ZERO____ZERO____SEVEN____FIVE____FOUR____EIGHT____EIGHT____THREE__.
- Geranyl diphosphate + Isopentenyl diphosphate -> Diphosphate + Farnesyl diphosphate in the compartment x. Geranyltranstransferase, encoded by gp___ONE____ZERO____ZERO____SEVEN____FIVE____FOUR____EIGHT____EIGHT____THREE__.
- Isopentenyl diphosphate <-> Dimethylallyl diphosphate in the compartment x. Isopentenyl-diphosphate D-isomerase, encoded by gp___ONE____ZERO____ZERO____SEVEN____FIVE____TWO____THREE____SIX____SIX__ or gp___ONE____ZERO____ZERO____SEVEN____FIVE____TWO____SIX____SIX____EIGHT__.
- Hydroxymethylglutaryl CoA -> Acetoacetate + Acetyl-CoA in the compartment x. Hydroxymethylglutaryl-CoA lyase, encoded by gp___ONE____ZERO____ZERO____SEVEN____FIVE____FIVE____THREE____EIGHT____FIVE__.